Model Exported from COBRA Toolbox (emilpaulitz/PCM): MetaCyc:L-arginine degradation I (arginase pathway)
Organism: an organism or community that the file does not name
4 reactions and 1 gene.

1. L-arginine amidinohydrolase, EC 3.5.3.1
   H2O, water + L-Arginine + 0.00931979 prot_Q9ZPF5 => L-Ornithine + Urea  (chloroplast)
   Genes: At4g08870
   Note: Imported from aragem model, gpr from Uniprot

2. L-arginine amidinohydrolase (reversible), EC 3.5.3.1
   L-Ornithine + Urea + 0.00931979 prot_Q9ZPF5 => H2O, water + L-Arginine  (chloroplast)
   Genes: At4g08870
   Note: Imported from aragem model, gpr from Uniprot

3. L-ornithine:2-oxo-acid aminotransferase, EC 2.6.1.13
   alpha-Ketoglutarate, 2-Oxoglutarate + L-Ornithine + H+, proton + 0.447296 prot_standard => Glutamate + L-glutamic  (chloroplast)
   Note: Evidence and GPR from Uniprot or BRENDA

4. L-ornithine:2-oxo-acid aminotransferase (reversible), EC 2.6.1.13
   Glutamate + L-glutamic + 0.447296 prot_standard => alpha-Ketoglutarate, 2-Oxoglutarate + L-Ornithine + H+, proton  (chloroplast)
   Note: Evidence and GPR from Uniprot or BRENDA